# Metabolic pathways - Chroococcidiopsis thermalis (part 1 of 8)
KEGG pathway cthe01100
Organism: Chroococcidiopsis thermalis (Prokaryotes > Bacteria > Cyanobacteriota > Chroococcidiopsis)
The steps and any description are KEGG's general ones. This genome's genes are matched to them by orthology.
Class: Pathway map

## Fatty acid biosynthesis, elongation (module M00083, complete in this genome)
1) Acetyl-[acyl-carrier protein] + Malonyl-[acyl-carrier protein] <=> Acetoacetyl-[acp]. Acetyl-[acyl-carrier protein] + Malonyl-[acyl-carrier protein] <=> Acetoacetyl-[acp] + CO2 + Acyl-carrier protein (R04355, EC 2.3.1.179). Catalysed by 3-oxoacyl-[acyl-carrier-protein] synthase II: Chro_1216, Chro_1740.
2) Acetoacetyl-[acp] <=> (3R)-3-Hydroxybutanoyl-[acyl-carrier protein]. (3R)-3-Hydroxybutanoyl-[acyl-carrier protein] + NADP+ <=> Acetoacetyl-[acp] + NADPH + H+ (R04533, EC 1.1.1.100). Catalysed by 3-oxoacyl-[acyl-carrier protein] reductase: Chro_0471, Chro_5613.
3) (3R)-3-Hydroxybutanoyl-[acyl-carrier protein] <=> But-2-enoyl-[acyl-carrier protein]. (3R)-3-Hydroxybutanoyl-[acyl-carrier protein] <=> But-2-enoyl-[acyl-carrier protein] + H2O (R04428, EC 4.2.1.59). Catalysed by 3-hydroxyacyl-[acyl-carrier-protein] dehydratase: Chro_2265.
4) But-2-enoyl-[acyl-carrier protein] <=> Butyryl-[acp]. Butyryl-[acp] + NAD+ <=> But-2-enoyl-[acyl-carrier protein] + NADH + H+ (R04429, EC 1.3.1.9). Catalysed by enoyl-[acyl-carrier protein] reductase I: Chro_0552. Alternatively: Butyryl-[acp] + NADP+ <=> But-2-enoyl-[acyl-carrier protein] + NADPH + H+ (R04430, EC 1.3.1.10). Catalysed by enoyl-[acyl-carrier protein] reductase I: Chro_0552.
5) Butyryl-[acp] + Malonyl-[acyl-carrier protein] <=> 3-Oxohexanoyl-[acp]. Butyryl-[acp] + Malonyl-[acyl-carrier protein] <=> 3-Oxohexanoyl-[acp] + CO2 + Acyl-carrier protein (R04952, EC 2.3.1.179). Catalysed by 3-oxoacyl-[acyl-carrier-protein] synthase II: Chro_1216, Chro_1740.
6) 3-Oxohexanoyl-[acp] <=> (3R)-3-Hydroxyhexanoyl-[acyl-carrier protein]. (3R)-3-Hydroxyhexanoyl-[acyl-carrier protein] + NADP+ <=> 3-Oxohexanoyl-[acp] + NADPH + H+ (R04953, EC 1.1.1.100). Catalysed by 3-oxoacyl-[acyl-carrier protein] reductase: Chro_0471, Chro_5613.
7) (3R)-3-Hydroxyhexanoyl-[acyl-carrier protein] <=> trans-Hex-2-enoyl-[acp]. (3R)-3-Hydroxyhexanoyl-[acyl-carrier protein] <=> trans-Hex-2-enoyl-[acp] + H2O (R04954, EC 4.2.1.59). Catalysed by 3-hydroxyacyl-[acyl-carrier-protein] dehydratase: Chro_2265.
8) trans-Hex-2-enoyl-[acp] <=> Hexanoyl-[acp]. Hexanoyl-[acp] + NAD+ <=> trans-Hex-2-enoyl-[acp] + NADH + H+ (R04955, EC 1.3.1.9). Catalysed by enoyl-[acyl-carrier protein] reductase I: Chro_0552. Alternatively: Hexanoyl-[acp] + NADP+ <=> trans-Hex-2-enoyl-[acp] + NADPH + H+ (R04956, EC 1.3.1.10). Catalysed by enoyl-[acyl-carrier protein] reductase I: Chro_0552.
9) Hexanoyl-[acp] + Malonyl-[acyl-carrier protein] <=> 3-Oxooctanoyl-[acp]. Hexanoyl-[acp] + Malonyl-[acyl-carrier protein] <=> 3-Oxooctanoyl-[acp] + CO2 + Acyl-carrier protein (R04957, EC 2.3.1.179). Catalysed by 3-oxoacyl-[acyl-carrier-protein] synthase II: Chro_1216, Chro_1740.
10) 3-Oxooctanoyl-[acp] <=> (3R)-3-Hydroxyoctanoyl-[acyl-carrier protein]. (3R)-3-Hydroxyoctanoyl-[acyl-carrier protein] + NADP+ <=> 3-Oxooctanoyl-[acp] + NADPH + H+ (R04536, EC 1.1.1.100). Catalysed by 3-oxoacyl-[acyl-carrier protein] reductase: Chro_0471, Chro_5613.
11) (3R)-3-Hydroxyoctanoyl-[acyl-carrier protein] <=> trans-Oct-2-enoyl-[acp]. (3R)-3-Hydroxyoctanoyl-[acyl-carrier protein] <=> trans-Oct-2-enoyl-[acp] + H2O (R04537, EC 4.2.1.59). Catalysed by 3-hydroxyacyl-[acyl-carrier-protein] dehydratase: Chro_2265.
12) trans-Oct-2-enoyl-[acp] <=> Octanoyl-[acp]. Octanoyl-[acp] + NAD+ <=> trans-Oct-2-enoyl-[acp] + NADH + H+ (R04958, EC 1.3.1.9). Catalysed by enoyl-[acyl-carrier protein] reductase I: Chro_0552. Alternatively: Octanoyl-[acp] + NADP+ <=> trans-Oct-2-enoyl-[acp] + NADPH + H+ (R04959, EC 1.3.1.10). Catalysed by enoyl-[acyl-carrier protein] reductase I: Chro_0552.
13) Octanoyl-[acp] + Malonyl-[acyl-carrier protein] <=> 3-Oxodecanoyl-[acp]. Octanoyl-[acp] + Malonyl-[acyl-carrier protein] <=> 3-Oxodecanoyl-[acp] + CO2 + Acyl-carrier protein (R04960, EC 2.3.1.179). Catalysed by 3-oxoacyl-[acyl-carrier-protein] synthase II: Chro_1216, Chro_1740.
14) 3-Oxodecanoyl-[acp] <=> (3R)-3-Hydroxydecanoyl-[acyl-carrier protein]. (3R)-3-Hydroxydecanoyl-[acyl-carrier protein] + NADP+ <=> 3-Oxodecanoyl-[acp] + NADPH (R04534, EC 1.1.1.100). Catalysed by 3-oxoacyl-[acyl-carrier protein] reductase: Chro_0471, Chro_5613.
15) (3R)-3-Hydroxydecanoyl-[acyl-carrier protein] <=> trans-Dec-2-enoyl-[acp]. (3R)-3-Hydroxydecanoyl-[acyl-carrier protein] <=> trans-Dec-2-enoyl-[acp] + H2O (R04535, EC 4.2.1.59). Catalysed by 3-hydroxyacyl-[acyl-carrier-protein] dehydratase: Chro_2265.
16) trans-Dec-2-enoyl-[acp] <=> Decanoyl-[acp]. Decanoyl-[acp] + NAD+ <=> trans-Dec-2-enoyl-[acp] + NADH + H+ (R04961, EC 1.3.1.9). Catalysed by enoyl-[acyl-carrier protein] reductase I: Chro_0552. Alternatively: Decanoyl-[acp] + NADP+ <=> trans-Dec-2-enoyl-[acp] + NADPH + H+ (R04962, EC 1.3.1.10). Catalysed by enoyl-[acyl-carrier protein] reductase I: Chro_0552.
17) Decanoyl-[acp] + Malonyl-[acyl-carrier protein] <=> 3-Oxododecanoyl-[acp]. Decanoyl-[acp] + Malonyl-[acyl-carrier protein] <=> 3-Oxododecanoyl-[acp] + CO2 + Acyl-carrier protein (R04963, EC 2.3.1.179). Catalysed by 3-oxoacyl-[acyl-carrier-protein] synthase II: Chro_1216, Chro_1740.
18) 3-Oxododecanoyl-[acp] <=> (3R)-3-Hydroxydodecanoyl-[acyl-carrier protein]. (3R)-3-Hydroxydodecanoyl-[acyl-carrier protein] + NADP+ <=> 3-Oxododecanoyl-[acp] + NADPH + H+ (R04964, EC 1.1.1.100). Catalysed by 3-oxoacyl-[acyl-carrier protein] reductase: Chro_0471, Chro_5613.
19) (3R)-3-Hydroxydodecanoyl-[acyl-carrier protein] <=> trans-Dodec-2-enoyl-[acp]. (3R)-3-Hydroxydodecanoyl-[acyl-carrier protein] <=> trans-Dodec-2-enoyl-[acp] + H2O (R04965, EC 4.2.1.59). Catalysed by 3-hydroxyacyl-[acyl-carrier-protein] dehydratase: Chro_2265.
20) trans-Dodec-2-enoyl-[acp] <=> Dodecanoyl-[acyl-carrier protein]. Dodecanoyl-[acyl-carrier protein] + NAD+ <=> trans-Dodec-2-enoyl-[acp] + NADH + H+ (R04724, EC 1.3.1.9). Catalysed by enoyl-[acyl-carrier protein] reductase I: Chro_0552. Alternatively: Dodecanoyl-[acyl-carrier protein] + NADP+ <=> trans-Dodec-2-enoyl-[acp] + NADPH + H+ (R04725, EC 1.3.1.10). Catalysed by enoyl-[acyl-carrier protein] reductase I: Chro_0552.
21) Dodecanoyl-[acyl-carrier protein] + Malonyl-[acyl-carrier protein] <=> 3-Oxotetradecanoyl-[acp]. Dodecanoyl-[acyl-carrier protein] + Malonyl-[acyl-carrier protein] <=> 3-Oxotetradecanoyl-[acp] + CO2 + Acyl-carrier protein (R04726, EC 2.3.1.179). Catalysed by 3-oxoacyl-[acyl-carrier-protein] synthase II: Chro_1216, Chro_1740.
22) 3-Oxotetradecanoyl-[acp] <=> (3R)-3-Hydroxytetradecanoyl-[acyl-carrier protein]. (3R)-3-Hydroxytetradecanoyl-[acyl-carrier protein] + NADP+ <=> 3-Oxotetradecanoyl-[acp] + NADPH + H+ (R04566, EC 1.1.1.100). Catalysed by 3-oxoacyl-[acyl-carrier protein] reductase: Chro_0471, Chro_5613.
23) (3R)-3-Hydroxytetradecanoyl-[acyl-carrier protein] <=> trans-Tetradec-2-enoyl-[acp]. (3R)-3-Hydroxytetradecanoyl-[acyl-carrier protein] <=> trans-Tetradec-2-enoyl-[acp] + H2O (R04568, EC 4.2.1.59). Catalysed by 3-hydroxyacyl-[acyl-carrier-protein] dehydratase: Chro_2265.
24) trans-Tetradec-2-enoyl-[acp] <=> Tetradecanoyl-[acp]. Tetradecanoyl-[acp] + NAD+ <=> trans-Tetradec-2-enoyl-[acp] + NADH + H+ (R04966, EC 1.3.1.9). Catalysed by enoyl-[acyl-carrier protein] reductase I: Chro_0552. Alternatively: Tetradecanoyl-[acp] + NADP+ <=> trans-Tetradec-2-enoyl-[acp] + NADPH + H+ (R04967, EC 1.3.1.10). Catalysed by enoyl-[acyl-carrier protein] reductase I: Chro_0552.
25) Tetradecanoyl-[acp] + Malonyl-[acyl-carrier protein] <=> 3-Oxohexadecanoyl-[acp]. Tetradecanoyl-[acp] + Malonyl-[acyl-carrier protein] <=> 3-Oxohexadecanoyl-[acp] + CO2 + Acyl-carrier protein (R04968, EC 2.3.1.179). Catalysed by 3-oxoacyl-[acyl-carrier-protein] synthase II: Chro_1216, Chro_1740.
26) 3-Oxohexadecanoyl-[acp] <=> (3R)-3-Hydroxypalmitoyl-[acyl-carrier protein]. (3R)-3-Hydroxypalmitoyl-[acyl-carrier protein] + NADP+ <=> 3-Oxohexadecanoyl-[acp] + NADPH + H+ (R04543, EC 1.1.1.100). Catalysed by 3-oxoacyl-[acyl-carrier protein] reductase: Chro_0471, Chro_5613.
27) (3R)-3-Hydroxypalmitoyl-[acyl-carrier protein] <=> trans-Hexadec-2-enoyl-[acp]. (3R)-3-Hydroxypalmitoyl-[acyl-carrier protein] <=> trans-Hexadec-2-enoyl-[acp] + H2O (R04544, EC 4.2.1.59). Catalysed by 3-hydroxyacyl-[acyl-carrier-protein] dehydratase: Chro_2265.
28) trans-Hexadec-2-enoyl-[acp] <=> Hexadecanoyl-[acp]. Hexadecanoyl-[acp] + NAD+ <=> trans-Hexadec-2-enoyl-[acp] + NADH + H+ (R04969, EC 1.3.1.9). Catalysed by enoyl-[acyl-carrier protein] reductase I: Chro_0552. Alternatively: Hexadecanoyl-[acp] + NADP+ <=> trans-Hexadec-2-enoyl-[acp] + NADPH + H+ (R04970, EC 1.3.1.10). Catalysed by enoyl-[acyl-carrier protein] reductase I: Chro_0552.

## Reductive pentose phosphate cycle (Calvin cycle) (module M00165, complete in this genome)
1) CO2 + D-Ribulose 1,5-bisphosphate <=> 3-Phospho-D-glycerate. D-Ribulose 1,5-bisphosphate + CO2 + H2O <=> 2 3-Phospho-D-glycerate (R00024, EC 4.1.1.39). Catalysed by ribulose-bisphosphate carboxylase large chain: Chro_5313; ribulose-bisphosphate carboxylase small chain: Chro_5315.
2) 3-Phospho-D-glycerate <=> 3-Phospho-D-glyceroyl phosphate. ATP + 3-Phospho-D-glycerate <=> ADP + 3-Phospho-D-glyceroyl phosphate (R01512, EC 2.7.2.3). Catalysed by phosphoglycerate kinase: Chro_1092.
3) 3-Phospho-D-glyceroyl phosphate <=> D-Glyceraldehyde 3-phosphate. D-Glyceraldehyde 3-phosphate + Orthophosphate + NAD+ <=> 3-Phospho-D-glyceroyl phosphate + NADH + H+ (R01061, EC 1.2.1.12, 1.2.1.59). Catalysed by glyceraldehyde 3-phosphate dehydrogenase (phosphorylating): Chro_0396; glyceraldehyde-3-phosphate dehydrogenase (NAD(P)+) (phosphorylating): Chro_4726. Alternatively: D-Glyceraldehyde 3-phosphate + Orthophosphate + NADP+ <=> 3-Phospho-D-glyceroyl phosphate + NADPH + H+ (R01063, EC 1.2.1.59). Catalysed by glyceraldehyde-3-phosphate dehydrogenase (NAD(P)+) (phosphorylating): Chro_4726.
4) D-Glyceraldehyde 3-phosphate <=> Glycerone phosphate (R01015, EC 5.3.1.1). Catalysed by triosephosphate isomerase (TIM): Chro_2958.
5) D-Glyceraldehyde 3-phosphate + Glycerone phosphate <=> D-Fructose 1,6-bisphosphate. D-Fructose 1,6-bisphosphate <=> Glycerone phosphate + D-Glyceraldehyde 3-phosphate (R01068, EC 4.1.2.13). Catalysed by fructose-bisphosphate aldolase, class II: Chro_4878; fructose-bisphosphate aldolase, class I: Chro_5230.
6) D-Fructose 1,6-bisphosphate <=> D-Fructose 6-phosphate. D-Fructose 1,6-bisphosphate + H2O <=> D-Fructose 6-phosphate + Orthophosphate (R00762, EC 3.1.3.11). Catalysed by fructose-1,6-bisphosphatase I: Chro_0757; fructose-1,6-bisphosphatase II / sedoheptulose-1,7-bisphosphatase: Chro_5405.
7) D-Fructose 6-phosphate + D-Glyceraldehyde 3-phosphate <=> D-Erythrose 4-phosphate + D-Xylulose 5-phosphate (R01067, EC 2.2.1.1). Catalysed by transketolase: Chro_1741.
8) D-Erythrose 4-phosphate + Glycerone phosphate <=> Sedoheptulose 1,7-bisphosphate. Sedoheptulose 1,7-bisphosphate <=> Glycerone phosphate + D-Erythrose 4-phosphate (R01829, EC 4.1.2.13). Catalysed by fructose-bisphosphate aldolase, class II: Chro_4878; fructose-bisphosphate aldolase, class I: Chro_5230.
9) From the product of step 7: D-Erythrose 4-phosphate + D-Fructose 6-phosphate <=> Sedoheptulose 7-phosphate + D-Glyceraldehyde 3-phosphate. Sedoheptulose 7-phosphate + D-Glyceraldehyde 3-phosphate <=> D-Erythrose 4-phosphate + D-Fructose 6-phosphate (R08575, EC 2.2.1.2). Catalysed by transaldolase: Chro_0756.
10) From the product of step 8: Sedoheptulose 1,7-bisphosphate <=> Sedoheptulose 7-phosphate. Sedoheptulose 1,7-bisphosphate + H2O <=> Sedoheptulose 7-phosphate + Orthophosphate (R01845, EC 3.1.3.11, 3.1.3.37). Catalysed by fructose-1,6-bisphosphatase II / sedoheptulose-1,7-bisphosphatase: Chro_5405.
11) Sedoheptulose 7-phosphate + D-Glyceraldehyde 3-phosphate <=> D-Ribose 5-phosphate + D-Xylulose 5-phosphate (R01641, EC 2.2.1.1). Catalysed by transketolase: Chro_1741.
12) D-Ribose 5-phosphate <=> D-Ribulose 5-phosphate (R01056, EC 5.3.1.6). Catalysed by ribose 5-phosphate isomerase A: Chro_0520.
13) From the product of step 11: D-Xylulose 5-phosphate <=> D-Ribulose 5-phosphate. D-Ribulose 5-phosphate <=> D-Xylulose 5-phosphate (R01529, EC 5.1.3.1). Catalysed by ribulose-phosphate 3-epimerase: Chro_5189.
14) D-Ribulose 5-phosphate <=> D-Ribulose 1,5-bisphosphate. ATP + D-Ribulose 5-phosphate <=> ADP + D-Ribulose 1,5-bisphosphate (R01523, EC 2.7.1.19). Catalysed by phosphoribulokinase: Chro_0049, Chro_0976.

## Pentose phosphate pathway (Pentose phosphate cycle) (module M00004, complete in this genome)
1) beta-D-Glucose 6-phosphate <=> D-Glucono-1,5-lactone 6-phosphate. beta-D-Glucose 6-phosphate + NADP+ <=> D-Glucono-1,5-lactone 6-phosphate + NADPH + H+ (R02736, EC 1.1.1.363, 1.1.1.49). Catalysed by glucose-6-phosphate 1-dehydrogenase: Chro_0755. Alternatively: beta-D-Glucose 6-phosphate + NAD+ <=> D-Glucono-1,5-lactone 6-phosphate + NADH + H+ (R10907, EC 1.1.1.363). Catalysed by glucose-6-phosphate 1-dehydrogenase: Chro_0755.
2) D-Glucono-1,5-lactone 6-phosphate <=> 6-Phospho-D-gluconate. D-Glucono-1,5-lactone 6-phosphate + H2O <=> 6-Phospho-D-gluconate (R02035, EC 3.1.1.31). Catalysed by 6-phosphogluconolactonase: Chro_4341.
3) 6-Phospho-D-gluconate <=> D-Ribulose 5-phosphate. 6-Phospho-D-gluconate + NADP+ <=> D-Ribulose 5-phosphate + CO2 + NADPH + H+ (R01528, EC 1.1.1.44). Catalysed by 6-phosphogluconate dehydrogenase: Chro_0350. Alternatively: 6-Phospho-D-gluconate + NAD+ <=> D-Ribulose 5-phosphate + CO2 + NADH + H+ (R10221, EC 1.1.1.343). Catalysed by 6-phosphogluconate dehydrogenase: Chro_0350.
4) D-Ribulose 5-phosphate <=> D-Xylulose 5-phosphate. Reaction R01529 (Chro_5189), as in step 13 of module M00165.
5) From the product of step 3: D-Ribulose 5-phosphate <=> D-Ribose 5-phosphate. Reaction R01056 (Chro_0520), as in step 12 of module M00165.
6) D-Ribose 5-phosphate + D-Xylulose 5-phosphate <=> Sedoheptulose 7-phosphate + D-Glyceraldehyde 3-phosphate. Reaction R01641 (Chro_1741), as in step 11 of module M00165.
7) Sedoheptulose 7-phosphate + D-Glyceraldehyde 3-phosphate <=> D-Erythrose 4-phosphate + D-Fructose 6-phosphate. Reaction R08575 (Chro_0756), as in step 9 of module M00165.
8) D-Erythrose 4-phosphate + D-Xylulose 5-phosphate <=> D-Fructose 6-phosphate + D-Glyceraldehyde 3-phosphate. Reaction R01067 (Chro_1741), as in step 7 of module M00165.
9) D-Fructose 6-phosphate <=> alpha-D-Glucose 6-phosphate. alpha-D-Glucose 6-phosphate <=> D-Fructose 6-phosphate (R13199, EC 5.3.1.9). Catalysed by glucose-6-phosphate isomerase: Chro_5000.
10) alpha-D-Glucose 6-phosphate <=> beta-D-Glucose 6-phosphate (R02739, EC 5.3.1.9). Catalysed by glucose-6-phosphate isomerase: Chro_5000.

## Valine/isoleucine biosynthesis, pyruvate => valine / 2-oxobutanoate => isoleucine (module M00019, complete in this genome)
1) Pyruvate <=> (S)-2-Acetolactate. (S)-2-Acetolactate + CO2 <=> 2 Pyruvate (R00226, EC 2.2.1.6). Catalysed by acetolactate synthase I/II/III large subunit: Chro_1898, Chro_4779; acetolactate synthase I/III small subunit: Chro_2326.
2) (S)-2-Acetolactate <=> 3-Hydroxy-3-methyl-2-oxobutanoic acid (R05071, EC 1.1.1.86). Catalysed by ketol-acid reductoisomerase: Chro_5294.
3) 3-Hydroxy-3-methyl-2-oxobutanoic acid => (R)-2,3-Dihydroxy-3-methylbutanoate. (R)-2,3-Dihydroxy-3-methylbutanoate + NADP+ <=> 3-Hydroxy-3-methyl-2-oxobutanoic acid + NADPH + H+ (R04440, EC 1.1.1.86). Catalysed by ketol-acid reductoisomerase: Chro_5294.
  Alternative to steps 2-3: (S)-2-Acetolactate => (R)-2,3-Dihydroxy-3-methylbutanoate. (R)-2,3-Dihydroxy-3-methylbutanoate + NADP+ <=> (S)-2-Acetolactate + NADPH + H+ (R04439, EC 1.1.1.86). Catalysed by ketol-acid reductoisomerase: Chro_5294.
4) (R)-2,3-Dihydroxy-3-methylbutanoate <=> 3-Methyl-2-oxobutanoic acid. (R)-2,3-Dihydroxy-3-methylbutanoate <=> 3-Methyl-2-oxobutanoic acid + H2O (R04441, EC 4.2.1.9). Catalysed by dihydroxy-acid dehydratase: Chro_4183.
5) 3-Methyl-2-oxobutanoic acid <=> L-Valine. L-Valine + 2-Oxoglutarate <=> 3-Methyl-2-oxobutanoic acid + L-Glutamate (R01214, EC 2.6.1.42). Catalysed by branched-chain amino acid aminotransferase: Chro_0093.
6) New starting compound: 2-Oxobutanoate <=> (S)-2-Aceto-2-hydroxybutanoate. Pyruvate + 2-Oxobutanoate <=> (S)-2-Aceto-2-hydroxybutanoate + CO2 (R08648, EC 2.2.1.6). Catalysed by acetolactate synthase I/II/III large subunit: Chro_1898, Chro_4779; acetolactate synthase I/III small subunit: Chro_2326.
7) (S)-2-Aceto-2-hydroxybutanoate <=> (R)-3-Hydroxy-3-methyl-2-oxopentanoate (R05069, EC 1.1.1.86). Catalysed by ketol-acid reductoisomerase: Chro_5294.
8) (R)-3-Hydroxy-3-methyl-2-oxopentanoate => (R)-2,3-Dihydroxy-3-methylpentanoate. (R)-2,3-Dihydroxy-3-methylpentanoate + NADP+ <=> (R)-3-Hydroxy-3-methyl-2-oxopentanoate + NADPH + H+ (R05068, EC 1.1.1.86). Catalysed by ketol-acid reductoisomerase: Chro_5294.
9) (R)-2,3-Dihydroxy-3-methylpentanoate <=> (S)-3-Methyl-2-oxopentanoic acid. (R)-2,3-Dihydroxy-3-methylpentanoate <=> (S)-3-Methyl-2-oxopentanoic acid + H2O (R05070, EC 4.2.1.9). Catalysed by dihydroxy-acid dehydratase: Chro_4183.
10) (S)-3-Methyl-2-oxopentanoic acid <=> L-Isoleucine. L-Isoleucine + 2-Oxoglutarate <=> (S)-3-Methyl-2-oxopentanoic acid + L-Glutamate (R02199, EC 2.6.1.42). Catalysed by branched-chain amino acid aminotransferase: Chro_0093.

## De novo purine biosynthesis, PRPP + glutamine => IMP (module M00048, complete in this genome)
1) 5-Phospho-alpha-D-ribose 1-diphosphate + L-Glutamine <=> 5-Phosphoribosylamine. 5-Phosphoribosylamine + Diphosphate + L-Glutamate <=> L-Glutamine + 5-Phospho-alpha-D-ribose 1-diphosphate + H2O (R01072, EC 2.4.2.14). Catalysed by amidophosphoribosyltransferase: Chro_5365.
2) 5-Phosphoribosylamine <=> 5'-Phosphoribosylglycinamide. ATP + 5-Phosphoribosylamine + Glycine <=> ADP + Orthophosphate + 5'-Phosphoribosylglycinamide (R04144, EC 6.3.4.13). Catalysed by phosphoribosylamine---glycine ligase: Chro_4015.
3) 5'-Phosphoribosylglycinamide <=> 5'-Phosphoribosyl-N-formylglycinamide. 10-Formyltetrahydrofolate + 5'-Phosphoribosylglycinamide <=> Tetrahydrofolate + 5'-Phosphoribosyl-N-formylglycinamide (R04325, EC 2.1.2.2). Catalysed by phosphoribosylglycinamide formyltransferase 1: Chro_2362.
4) 5'-Phosphoribosyl-N-formylglycinamide <=> 2-(Formamido)-N1-(5'-phosphoribosyl)acetamidine. ATP + 5'-Phosphoribosyl-N-formylglycinamide + L-Glutamine + H2O <=> ADP + Orthophosphate + 2-(Formamido)-N1-(5'-phosphoribosyl)acetamidine + L-Glutamate (R04463, EC 6.3.5.3). Catalysed by phosphoribosylformylglycinamidine synthase: Chro_5205, Chro_5206, Chro_5366.
5) 2-(Formamido)-N1-(5'-phosphoribosyl)acetamidine <=> Aminoimidazole ribotide. ATP + 2-(Formamido)-N1-(5'-phosphoribosyl)acetamidine <=> ADP + Orthophosphate + Aminoimidazole ribotide (R04208, EC 6.3.3.1). Catalysed by phosphoribosylformylglycinamidine cyclo-ligase: Chro_5520.
6) Aminoimidazole ribotide <=> 5-Carboxyamino-1-(5-phospho-D-ribosyl)imidazole. ATP + Aminoimidazole ribotide + HCO3- <=> ADP + Orthophosphate + 5-Carboxyamino-1-(5-phospho-D-ribosyl)imidazole (R07404, EC 6.3.4.18). Catalysed by 5-(carboxyamino)imidazole ribonucleotide synthase: Chro_1478.
7) 5-Carboxyamino-1-(5-phospho-D-ribosyl)imidazole <=> 1-(5-Phospho-D-ribosyl)-5-amino-4-imidazolecarboxylate (R07405, EC 5.4.99.18). Catalysed by 5-(carboxyamino)imidazole ribonucleotide mutase: Chro_5510.
8) 1-(5-Phospho-D-ribosyl)-5-amino-4-imidazolecarboxylate <=> 1-(5'-Phosphoribosyl)-5-amino-4-(N-succinocarboxamide)-imidazole. ATP + 1-(5-Phospho-D-ribosyl)-5-amino-4-imidazolecarboxylate + L-Aspartate <=> ADP + Orthophosphate + 1-(5'-Phosphoribosyl)-5-amino-4-(N-succinocarboxamide)-imidazole (R04591, EC 6.3.2.6). Catalysed by phosphoribosylaminoimidazole-succinocarboxamide synthase: Chro_2268.
9) 1-(5'-Phosphoribosyl)-5-amino-4-(N-succinocarboxamide)-imidazole <=> 1-(5'-Phosphoribosyl)-5-amino-4-imidazolecarboxamide. 1-(5'-Phosphoribosyl)-5-amino-4-(N-succinocarboxamide)-imidazole <=> Fumarate + 1-(5'-Phosphoribosyl)-5-amino-4-imidazolecarboxamide (R04559, EC 4.3.2.2). Catalysed by adenylosuccinate lyase: Chro_0548.
10) 1-(5'-Phosphoribosyl)-5-amino-4-imidazolecarboxamide <=> 1-(5'-Phosphoribosyl)-5-formamido-4-imidazolecarboxamide. 10-Formyltetrahydrofolate + 1-(5'-Phosphoribosyl)-5-amino-4-imidazolecarboxamide <=> Tetrahydrofolate + 1-(5'-Phosphoribosyl)-5-formamido-4-imidazolecarboxamide (R04560, EC 2.1.2.3). Catalysed by phosphoribosylaminoimidazolecarboxamide formyltransferase / IMP cyclohydrolase: Chro_4670.
11) 1-(5'-Phosphoribosyl)-5-formamido-4-imidazolecarboxamide <=> IMP. IMP + H2O <=> 1-(5'-Phosphoribosyl)-5-formamido-4-imidazolecarboxamide (R01127, EC 3.5.4.10). Catalysed by phosphoribosylaminoimidazolecarboxamide formyltransferase / IMP cyclohydrolase: Chro_4670.

## Glycolysis (Embden-Meyerhof pathway), glucose => pyruvate (module M00001, complete in this genome)
1) alpha-D-Glucose <=> alpha-D-Glucose 6-phosphate. ATP + alpha-D-Glucose <=> ADP + alpha-D-Glucose 6-phosphate (R01786, EC 2.7.1.2). Catalysed by glucokinase: Chro_5333; glucokinase: Chro_0327, Chro_0684.
2) alpha-D-Glucose 6-phosphate <=> D-Fructose 6-phosphate. Reaction R13199 (Chro_5000), as in step 9 of module M00004.
3) D-Fructose 6-phosphate <=> D-Fructose 1,6-bisphosphate. ATP + D-Fructose 6-phosphate <=> ADP + D-Fructose 1,6-bisphosphate (R00756, EC 2.7.1.11). Catalysed by ATP-dependent phosphofructokinase / diphosphate-dependent phosphofructokinase: Chro_2782, Chro_4407.
4) D-Fructose 1,6-bisphosphate <=> Glycerone phosphate + D-Glyceraldehyde 3-phosphate. Reaction R01068 (Chro_4878, Chro_5230), as in step 5 of module M00165.
5) Glycerone phosphate <=> D-Glyceraldehyde 3-phosphate. Reaction R01015 (Chro_2958), as in step 4 of module M00165.
6) D-Glyceraldehyde 3-phosphate <=> 3-Phospho-D-glyceroyl phosphate. Reaction R01061 (Chro_0396, Chro_4726), as in step 3 of module M00165. Alternatively: Reaction R01063 (Chro_4726), as in step 3 of module M00165.
7) 3-Phospho-D-glyceroyl phosphate <=> 3-Phospho-D-glycerate. Reaction R01512 (Chro_1092), as in step 2 of module M00165.
8) 3-Phospho-D-glycerate <=> 2-Phospho-D-glycerate. 2-Phospho-D-glycerate <=> 3-Phospho-D-glycerate (R01518, EC 5.4.2.11, 5.4.2.12). Catalysed by 2,3-bisphosphoglycerate-dependent phosphoglycerate mutase: Chro_2699; 2,3-bisphosphoglycerate-independent phosphoglycerate mutase: Chro_0161.
9) 2-Phospho-D-glycerate <=> Phosphoenolpyruvate. 2-Phospho-D-glycerate <=> Phosphoenolpyruvate + H2O (R00658, EC 4.2.1.11). Catalysed by enolase 1/2/3: Chro_2786.
10) Phosphoenolpyruvate <=> Pyruvate. ATP + Pyruvate <=> ADP + Phosphoenolpyruvate (R00200, EC 2.7.1.40). Catalysed by pyruvate kinase: Chro_3205.

## Lycopene biosynthesis, geranylgeranyl-PP => lycopene (module M00097, complete in this genome)
1) Geranylgeranyl diphosphate <=> Prephytoene diphosphate. 2 Geranylgeranyl diphosphate <=> Diphosphate + Prephytoene diphosphate (R02065, EC 2.5.1.32). Catalysed by 15-cis-phytoene synthase: Chro_0493.
2) Prephytoene diphosphate <=> 15-cis-Phytoene. Prephytoene diphosphate <=> Diphosphate + 15-cis-Phytoene (R04218, EC 2.5.1.32). Catalysed by 15-cis-phytoene synthase: Chro_0493.
3) 15-cis-Phytoene <=> 15,9'-dicis-Phytofluene. 15-cis-Phytoene + Plastoquinone <=> 15,9'-dicis-Phytofluene + Plastoquinol (R09653, EC 1.3.5.5). Catalysed by 15-cis-phytoene desaturase: Chro_0494.
4) 15,9'-dicis-Phytofluene <=> 9,15,9'-tricis-zeta-Carotene. 15,9'-dicis-Phytofluene + Plastoquinone <=> 9,15,9'-tricis-zeta-Carotene + Plastoquinol (R09654, EC 1.3.5.5). Catalysed by 15-cis-phytoene desaturase: Chro_0494.
5) 9,15,9'-tricis-zeta-Carotene <=> 9,9'-dicis-zeta-Carotene (R09655, EC 5.2.1.12). Catalysed by zeta-carotene isomerase: Chro_5441.
6) 9,9'-dicis-zeta-Carotene <=> 7,9,9'-tricis-Neurosporene. 9,9'-dicis-zeta-Carotene + Quinone <=> 7,9,9'-tricis-Neurosporene + Hydroquinone (R09656, EC 1.3.5.6). Catalysed by zeta-carotene desaturase: Chro_1619.
7) 7,9,9'-tricis-Neurosporene <=> 7,9,7',9'-tetracis-Lycopene. 7,9,9'-tricis-Neurosporene + Quinone <=> 7,9,7',9'-tetracis-Lycopene + Hydroquinone (R09658, EC 1.3.5.6). Catalysed by zeta-carotene desaturase: Chro_1619.
8) 7,9,7',9'-tetracis-Lycopene <=> Lycopene (R07512, EC 5.2.1.13). Catalysed by prolycopene isomerase: Chro_4528.
9) From the product of step 2: 15-cis-Phytoene <=> all-trans-Phytofluene. Reaction R09692. No gene is listed for this step.
10) all-trans-Phytofluene <=> all-trans-zeta-Carotene. all-trans-Phytofluene + Acceptor <=> all-trans-zeta-Carotene + Reduced acceptor (R04787, EC 1.3.5.5). Catalysed by 15-cis-phytoene desaturase: Chro_0494.
11) all-trans-zeta-Carotene <=> all-trans-Neurosporene. all-trans-zeta-Carotene + Reduced acceptor + Oxygen <=> all-trans-Neurosporene + 2 H2O + Acceptor (R04798, EC 1.3.5.6). Catalysed by zeta-carotene desaturase: Chro_1619.
12) all-trans-Neurosporene <=> Lycopene. all-trans-Neurosporene + Reduced acceptor + Oxygen <=> Lycopene + Acceptor + 2 H2O (R04800, EC 1.3.5.6). Catalysed by zeta-carotene desaturase: Chro_1619.

## Heme biosynthesis, plants and bacteria, glutamate => heme (module M00121, complete in this genome)
1) L-Glutamate <=> L-Glutamyl-tRNA(Glu). tRNA(Glu) + L-Glutamate + ATP <=> L-Glutamyl-tRNA(Glu) + Diphosphate + AMP (R05578, EC 6.1.1.17). Catalysed by glutamyl-tRNA synthetase: Chro_4361.
2) L-Glutamyl-tRNA(Glu) <=> (S)-4-Amino-5-oxopentanoate. L-Glutamyl-tRNA(Glu) + NADPH + H+ <=> (S)-4-Amino-5-oxopentanoate + tRNA(Glu) + NADP+ (R04109, EC 1.2.1.70). Catalysed by glutamyl-tRNA reductase: Chro_5406.
3) (S)-4-Amino-5-oxopentanoate <=> 5-Aminolevulinate. 5-Aminolevulinate <=> (S)-4-Amino-5-oxopentanoate (R02272, EC 5.4.3.8). Catalysed by glutamate-1-semialdehyde 2,1-aminomutase: Chro_0279, Chro_3731.
4) 5-Aminolevulinate <=> Porphobilinogen. 2 5-Aminolevulinate <=> Porphobilinogen + 2 H2O (R00036, EC 4.2.1.24). Catalysed by porphobilinogen synthase: Chro_0407.
5) Porphobilinogen <=> Hydroxymethylbilane. 4 Porphobilinogen + H2O <=> Hydroxymethylbilane + 4 Ammonia (R00084, EC 2.5.1.61). Catalysed by hydroxymethylbilane synthase: Chro_3006.
6) Hydroxymethylbilane <=> Uroporphyrinogen III. Hydroxymethylbilane <=> Uroporphyrinogen III + H2O (R03165, EC 4.2.1.75). Catalysed by uroporphyrinogen III methyltransferase / synthase: Chro_2902.
7) Uroporphyrinogen III <=> Coproporphyrinogen III. Uroporphyrinogen III <=> Coproporphyrinogen III + 4 CO2 (R03197, EC 4.1.1.37). Catalysed by uroporphyrinogen decarboxylase: Chro_2939.
8) Coproporphyrinogen III <=> Protoporphyrinogen IX. Coproporphyrinogen III + Oxygen <=> Protoporphyrinogen IX + 2 CO2 + 2 H2O (R03220, EC 1.3.3.3). Catalysed by coproporphyrinogen III oxidase: Chro_5212.
9) Protoporphyrinogen IX <=> Protoporphyrin. Protoporphyrinogen IX + 3 Acceptor <=> Protoporphyrin + 3 Reduced acceptor (R12605, EC 1.3.99.-). Catalysed by protoporphyrinogen IX oxidase: Chro_3506, Chro_4338.
10) Protoporphyrin <=> Heme. Protoporphyrin + Fe2+ <=> Heme + 2 H+ (R00310, EC 4.98.1.1). Catalysed by protoporphyrin/coproporphyrin ferrochelatase: Chro_2904, Chro_4773.

## C5 isoprenoid biosynthesis, non-mevalonate pathway (module M00096, complete in this genome)
1) D-Glyceraldehyde 3-phosphate + Pyruvate <=> 1-Deoxy-D-xylulose 5-phosphate. Pyruvate + D-Glyceraldehyde 3-phosphate <=> 1-Deoxy-D-xylulose 5-phosphate + CO2 (R05636, EC 2.2.1.7). Catalysed by 1-deoxy-D-xylulose-5-phosphate synthase: Chro_4165.
2) 1-Deoxy-D-xylulose 5-phosphate <=> 2-C-Methyl-D-erythritol 4-phosphate. 2-C-Methyl-D-erythritol 4-phosphate + NADP+ <=> 1-Deoxy-D-xylulose 5-phosphate + NADPH + H+ (R05688, EC 1.1.1.267). Catalysed by 1-deoxy-D-xylulose-5-phosphate reductoisomerase: Chro_4712.
3) 2-C-Methyl-D-erythritol 4-phosphate <=> 4-(Cytidine 5'-diphospho)-2-C-methyl-D-erythritol. 2-C-Methyl-D-erythritol 4-phosphate + CTP <=> 4-(Cytidine 5'-diphospho)-2-C-methyl-D-erythritol + Diphosphate (R05633, EC 2.7.7.60). Catalysed by 2-C-methyl-D-erythritol 4-phosphate cytidylyltransferase: Chro_1417.
4) 4-(Cytidine 5'-diphospho)-2-C-methyl-D-erythritol <=> 2-Phospho-4-(cytidine 5'-diphospho)-2-C-methyl-D-erythritol. 4-(Cytidine 5'-diphospho)-2-C-methyl-D-erythritol + ATP <=> 2-Phospho-4-(cytidine 5'-diphospho)-2-C-methyl-D-erythritol + ADP (R05634, EC 2.7.1.148). Catalysed by 4-diphosphocytidyl-2-C-methyl-D-erythritol kinase: Chro_3472.
5) 2-Phospho-4-(cytidine 5'-diphospho)-2-C-methyl-D-erythritol <=> 2-C-Methyl-D-erythritol 2,4-cyclodiphosphate. 2-Phospho-4-(cytidine 5'-diphospho)-2-C-methyl-D-erythritol <=> 2-C-Methyl-D-erythritol 2,4-cyclodiphosphate + CMP (R05637, EC 4.6.1.12). Catalysed by 2-C-methyl-D-erythritol 2,4-cyclodiphosphate synthase: Chro_2114.
6) 2-C-Methyl-D-erythritol 2,4-cyclodiphosphate <=> 1-Hydroxy-2-methyl-2-butenyl 4-diphosphate. 2-C-Methyl-D-erythritol 2,4-cyclodiphosphate + 2 Reduced ferredoxin <=> 1-Hydroxy-2-methyl-2-butenyl 4-diphosphate + H2O + 2 Oxidized ferredoxin (R08689, EC 1.17.7.1). Catalysed by (E)-4-hydroxy-3-methylbut-2-enyl-diphosphate synthase: Chro_0596. Alternatively: 1-Hydroxy-2-methyl-2-butenyl 4-diphosphate + H2O + Oxidized flavodoxin <=> 2-C-Methyl-D-erythritol 2,4-cyclodiphosphate + Reduced flavodoxin (R10859, EC 1.17.7.3). Catalysed by (E)-4-hydroxy-3-methylbut-2-enyl-diphosphate synthase: Chro_0596.
7) 1-Hydroxy-2-methyl-2-butenyl 4-diphosphate <=> Isopentenyl diphosphate. 1-Hydroxy-2-methyl-2-butenyl 4-diphosphate + 2 Reduced ferredoxin + 2 H+ <=> Isopentenyl diphosphate + 2 Oxidized ferredoxin + H2O (R05884, EC 1.17.7.4). Catalysed by 4-hydroxy-3-methylbut-2-en-1-yl diphosphate reductase: Chro_3462.
8) Isopentenyl diphosphate <=> Dimethylallyl diphosphate (R01123, EC 5.3.3.2). Catalysed by isopentenyl-diphosphate Delta-isomerase: Chro_1603.
